A KEGG organism pathway
Organism: Streptomyces liliifuscus (Prokaryotes > Bacteria > Actinomycetota > Streptomyces) (part 3 of 3)
Derived from the reference map by orthology, which does not show that the pathway is active here.

## Further reactions
  3D-3,5/4-Trihydroxycyclohexane-1,2-dione <=> 5-Deoxy-D-glucuronate. 3D-3,5/4-Trihydroxycyclohexane-1,2-dione + H2O <=> 5-Deoxy-D-glucuronate (R08603, EC 3.7.1.22). Catalysed by 3D-(3,5/4)-trihydroxycyclohexane-1,2-dione acylhydrolase (decyclizing): iolD (JEQ17_04960), iolD (JEQ17_07430), iolD (JEQ17_30050), iolD (JEQ17_39310).
  5-Deoxy-D-glucuronate <=> 2-Deoxy-5-keto-D-gluconic acid (R08503, EC 5.3.1.30). Catalysed by 5-deoxy-glucuronate isomerase: iolB (JEQ17_04955), iolB (JEQ17_39305).
  2-Deoxy-5-keto-D-gluconic acid <=> 2-Deoxy-5-keto-D-gluconic acid 6-phosphate. 2-Deoxy-5-keto-D-gluconic acid + ATP <=> 2-Deoxy-5-keto-D-gluconic acid 6-phosphate + ADP (R05661, EC 2.7.1.92). Catalysed by 5-dehydro-2-deoxygluconokinase: iolC (JEQ17_04945), iolC (JEQ17_30035), iolC (JEQ17_39295).
  Benzoyl phosphate <=> Benzoate. Benzoyl phosphate + H2O <=> Benzoate + Orthophosphate (R01421, EC 3.6.1.7). Catalysed by acylphosphatase: JEQ17_14490.
  Cholesterol <=> Cholest-4-en-3-one. Cholesterol + Oxygen <=> Cholest-4-en-3-one + Hydrogen peroxide (R01459, EC 1.1.3.6). Catalysed by cholesterol oxidase: JEQ17_18875, JEQ17_44165.
  Cholest-4-en-3-one <=> Delta4-Dafachronic acid. Cholest-4-en-3-one + 6 Reduced ferredoxin + 6 H+ + 3 Oxygen <=> Delta4-Dafachronic acid + 6 Oxidized ferredoxin + 4 H2O (R11357, EC 1.14.15.29). Catalysed by cholest-4-en-3-one 26-monooxygenase: JEQ17_32325.
  Delta4-Dafachronic acid <=> (25S)-3-Oxocholest-4-en-26-oyl-CoA. ATP + Delta4-Dafachronic acid + CoA <=> AMP + Diphosphate + (25S)-3-Oxocholest-4-en-26-oyl-CoA (R10770, EC 6.2.1.42). Catalysed by 3-oxocholest-4-en-26-oate---CoA ligase: JEQ17_44295.
  (25S)-3-Oxocholest-4-en-26-oyl-CoA <=> 3-Oxocholest-4,24-dien-26-oyl-CoA. (25S)-3-Oxocholest-4-en-26-oyl-CoA + Acceptor <=> 3-Oxocholest-4,24-dien-26-oyl-CoA + Reduced acceptor (R13463, EC 1.3.99.-). Catalysed by 3-oxocholest-4-en-26-oyl-CoA dehydrogenase alpha subunit: JEQ17_22880, JEQ17_44220; 3-oxocholest-4-en-26-oyl-CoA dehydrogenase beta subunit: JEQ17_22870, JEQ17_23695.
  (25R)-3-Oxocholest-4-en-26-oate <=> (25R)-3-Oxocholest-4-en-26-oyl-CoA. (25R)-3-Oxocholest-4-en-26-oate + ATP + CoA <=> (25R)-3-Oxocholest-4-en-26-oyl-CoA + AMP + Diphosphate (R13461, EC 6.2.1.42). Catalysed by 3-oxocholest-4-en-26-oate---CoA ligase: JEQ17_44295.
  Pyridoxine <=> Pyridoxal. Pyridoxine + NADP+ <=> Pyridoxal + NADPH + H+ (R01708, EC 1.1.1.65). Catalysed by pyridoxine 4-dehydrogenase: JEQ17_06040, JEQ17_09570, JEQ17_11920, JEQ17_29925.
  Pyridoxamine <=> Pyridoxal. Pyridoxamine + H2O + Oxygen <=> Pyridoxal + Ammonia + Hydrogen peroxide (R01710, EC 1.4.3.5). Catalysed by pyridoxamine 5'-phosphate oxidase: JEQ17_20515, pdxH (JEQ17_20725), JEQ17_44325.
  Pyridoxine <=> Pyridoxal. Pyridoxine + Oxygen <=> Pyridoxal + Hydrogen peroxide (R01711, EC 1.4.3.5). Catalysed by pyridoxamine 5'-phosphate oxidase: JEQ17_20515, pdxH, JEQ17_44325.
  L-Homoserine <=> O-Phospho-L-homoserine. ATP + L-Homoserine <=> ADP + O-Phospho-L-homoserine (R01771, EC 2.7.1.39). Catalysed by homoserine kinase: JEQ17_15770.
  O-Phospho-L-homoserine <=> L-Threonine. O-Phospho-L-homoserine + H2O <=> L-Threonine + Orthophosphate (R01466, EC 4.2.3.1). Catalysed by threonine synthase: JEQ17_15775, JEQ17_17175, JEQ17_21185.
  L-Threonine <=> Glycine. L-Threonine <=> Glycine + Acetaldehyde (R00751, EC 4.1.2.48). Catalysed by threonine aldolase: JEQ17_02390, ltaE (JEQ17_02720), JEQ17_42140.
  L-Homoserine <=> L-Aspartate 4-semialdehyde. L-Homoserine + NAD+ <=> L-Aspartate 4-semialdehyde + NADH + H+ (R01773, EC 1.1.1.3). Catalysed by homoserine dehydrogenase: JEQ17_00675, JEQ17_15780.
  L-Homoserine <=> L-Aspartate 4-semialdehyde. L-Homoserine + NADP+ <=> L-Aspartate 4-semialdehyde + NADPH + H+ (R01775, EC 1.1.1.3). Catalysed by homoserine dehydrogenase: JEQ17_00675, JEQ17_15780.
  Androstenedione <=> Androsta-1,4-diene-3,17-dione. Androstenedione + Acceptor <=> Androsta-1,4-diene-3,17-dione + Reduced acceptor (R09884, EC 1.3.99.4). Catalysed by 3-oxosteroid 1-dehydrogenase: JEQ17_45825.
  3-Hydroxy-9,10-secoandrosta-1,3,5(10)-triene-9,17-dione <=> 3,4-Dihydroxy-9,10-secoandrosta-1,3,5(10)-triene-9,17-dione. 3-Hydroxy-9,10-secoandrosta-1,3,5(10)-triene-9,17-dione + Reduced FMN + Oxygen <=> 3,4-Dihydroxy-9,10-secoandrosta-1,3,5(10)-triene-9,17-dione + FMN + H2O (R09819, EC 1.14.14.12). Catalysed by 3-hydroxy-9,10-secoandrosta-1,3,5(10)-triene-9,17-dione monooxygenase: JEQ17_02095, JEQ17_43175.
  Links 3-Hydroxy-5,9,17-trioxo-4,5:9,10-disecoandrosta-1(10),2-dien-4-oate and 3-[(3aS,4S,7aS)-7a-Methyl-1,5-dioxo-octahydro-1H-inden-4-yl]propanoate. 3-Hydroxy-5,9,17-trioxo-4,5:9,10-disecoandrosta-1(10),2-dien-4-oate + H2O <=> 3-[(3aS,4S,7aS)-7a-Methyl-1,5-dioxo-octahydro-1H-inden-4-yl]propanoate + (2Z,4Z)-2-Hydroxyhexa-2,4-dienoate (R09883, EC 3.7.1.17). Catalysed by 4,5:9,10-diseco-3-hydroxy-5,9,17-trioxoandrosta-1(10),2-diene-4-oate hydrolase: JEQ17_44910.
  3-[(3aS,4S,7aS)-7a-Methyl-1,5-dioxo-octahydro-1H-inden-4-yl]propanoate <=> 3-[(3aS,4S,7aS)-7a-Methyl-1,5-dioxo-octahydro-1H-inden-4-yl]propanoyl-CoA. ATP + 3-[(3aS,4S,7aS)-7a-Methyl-1,5-dioxo-octahydro-1H-inden-4-yl]propanoate + CoA <=> AMP + Diphosphate + 3-[(3aS,4S,7aS)-7a-Methyl-1,5-dioxo-octahydro-1H-inden-4-yl]propanoyl-CoA (R10769, EC 6.2.1.41). Catalysed by HIP---CoA ligase: JEQ17_20445.
  Pectin <=> Pectate. Pectin + n H2O <=> n Methanol + Pectate (R02362, EC 3.1.1.11). Catalysed by pectinesterase: JEQ17_21740, JEQ17_35480, JEQ17_35500.
  Pectate <=> 4-(4-Deoxy-alpha-D-gluc-4-enuronosyl)-D-galacturonate. Pectate <=> 4-(4-Deoxy-alpha-D-gluc-4-enuronosyl)-D-galacturonate + Pectate (R02361, EC 4.2.2.2). Catalysed by pectate lyase: JEQ17_21740, JEQ17_35480, JEQ17_24045, JEQ17_35460, JEQ17_35495, JEQ17_44005; pectate lyase: JEQ17_35525, JEQ17_44010.
  L-Rhamnose <=> L-Rhamnulose (R02437, EC 5.3.1.14). Catalysed by L-rhamnose isomerase / sugar isomerase: rhaI (JEQ17_07060).
  L-Rhamnulose <=> L-Rhamnulose 1-phosphate. ATP + L-Rhamnulose <=> ADP + L-Rhamnulose 1-phosphate (R03014, EC 2.7.1.5). Catalysed by rhamnulokinase: JEQ17_07070.
  2-Dehydro-3-deoxy-L-rhamnonate <=> 2,4-Diketo-3-deoxy-L-fuconate. 2-Dehydro-3-deoxy-L-rhamnonate + NAD+ <=> 2,4-Diketo-3-deoxy-L-fuconate + NADH + H+ (R11339, EC 1.1.1.401). Catalysed by 2-dehydro-3-deoxy-L-rhamnonate dehydrogenase (NAD+): JEQ17_04865.
  2,4-Diketo-3-deoxy-L-fuconate <=> (S)-Lactate. 2,4-Diketo-3-deoxy-L-fuconate + H2O <=> (S)-Lactate + Pyruvate (R10691, EC 3.7.1.26). Catalysed by 2,4-didehydro-3-deoxy-L-rhamnonate hydrolase: JEQ17_04880.
  D-Mannonate <=> D-Fructuronate. D-Mannonate + NAD+ <=> D-Fructuronate + NADH + H+ (R02454, EC 1.1.1.57). Catalysed by fructuronate reductase: JEQ17_41795.
  (4R,7R)-4-Isopropenyl-7-methyl-2-oxo-oxepanone <=> (3R)-6-Hydroxy-3-isopropenyl-heptanoate. (4R,7R)-4-Isopropenyl-7-methyl-2-oxo-oxepanone + H2O <=> (3R)-6-Hydroxy-3-isopropenyl-heptanoate (R06390, EC 3.1.1.83). Catalysed by epsilon-lactone hydrolase: JEQ17_00970.
  epsilon-Caprolactone <=> 6-Hydroxyhexanoic acid. epsilon-Caprolactone + H2O <=> 6-Hydroxyhexanoic acid (R03751, EC 3.1.1.17, 3.1.1.83). Catalysed by gluconolactonase: JEQ17_04800; epsilon-lactone hydrolase: JEQ17_00970.
  N-Succinyl-LL-2,6-diaminoheptanedioate <=> LL-2,6-Diaminoheptanedioate. N-Succinyl-LL-2,6-diaminoheptanedioate + H2O <=> Succinate + LL-2,6-Diaminoheptanedioate (R02734, EC 3.5.1.18). Catalysed by succinyl-diaminopimelate desuccinylase: JEQ17_16945, JEQ17_28925.
  LL-2,6-Diaminoheptanedioate <=> meso-2,6-Diaminoheptanedioate (R02735, EC 5.1.1.7). Catalysed by diaminopimelate epimerase: JEQ17_13540.
  meso-2,6-Diaminoheptanedioate <=> L-Lysine. meso-2,6-Diaminoheptanedioate <=> L-Lysine + CO2 (R00451, EC 4.1.1.20). Catalysed by diaminopimelate decarboxylase: lysA (JEQ17_15785), JEQ17_19135, JEQ17_40515, lysA (JEQ17_43400), JEQ17_44350.
  4-Hydroxy-3-methoxy-benzaldehyde <=> Vanillate. 4-Hydroxy-3-methoxy-benzaldehyde + NAD+ + H2O <=> Vanillate + NADH + H+ (R05699, EC 1.2.1.67). Catalysed by vanillin dehydrogenase: JEQ17_06705.
  L-Fuculose 1-phosphate <=> (S)-Lactaldehyde + Glycerone phosphate. L-Fuculose 1-phosphate <=> Glycerone phosphate + (S)-Lactaldehyde (R02262, EC 4.1.2.17). Catalysed by L-fuculose-phosphate aldolase: JEQ17_35750.
  D-Fructose <=> D-Fructose 1-phosphate. Protein N(pi)-phospho-L-histidine + D-Fructose <=> Protein histidine + D-Fructose 1-phosphate (R03232, EC 2.7.1.202). Catalysed by fructose PTS system EIIBC or EIIC component: JEQ17_19855.
  2-Carboxy-2,5-dihydro-5-oxofuran-2-acetate <=> 3-Carboxy-cis,cis-muconate (R03307, EC 5.5.1.2). Catalysed by 3-carboxy-cis,cis-muconate cycloisomerase: pcaB (JEQ17_09050).
  2-Carboxy-2,5-dihydro-5-oxofuran-2-acetate <=> 2-Oxo-2,3-dihydrofuran-5-acetate. 2-Carboxy-2,5-dihydro-5-oxofuran-2-acetate <=> 2-Oxo-2,3-dihydrofuran-5-acetate + CO2 (R03470, EC 4.1.1.44). Catalysed by 4-carboxymuconolactone decarboxylase: JEQ17_03645, JEQ17_07200; 3-oxoadipate enol-lactonase / 4-carboxymuconolactone decarboxylase: pcaD, pcaC.
  D-Allose 6-phosphate <=> D-Allulose 6-phosphate (R09030, EC 5.3.1.6). Catalysed by ribose 5-phosphate isomerase B: JEQ17_12315, JEQ17_30665.
  3-Hydroxy-3-(4-methylpent-3-en-1-yl)glutaryl-CoA <=> 7-Methyl-3-oxo-6-octenoyl-CoA. 3-Hydroxy-3-(4-methylpent-3-en-1-yl)glutaryl-CoA <=> 7-Methyl-3-oxo-6-octenoyl-CoA + Acetate (R08090, EC 4.1.3.4). Catalysed by hydroxymethylglutaryl-CoA lyase: JEQ17_29735.
  7-Methyl-3-oxo-6-octenoyl-CoA <=> 5-Methylhex-4-enoyl-CoA + Acetyl-CoA. 7-Methyl-3-oxo-6-octenoyl-CoA + CoA <=> 5-Methylhex-4-enoyl-CoA + Acetyl-CoA (R08091, EC 2.3.1.16). Catalysed by acetyl-CoA acyltransferase: JEQ17_12645, JEQ17_32500, JEQ17_39230.
  (2E)-5-Methylhexa-2,4-dienoyl-CoA <=> 3-Hydroxy-5-methylhex-4-enoyl-CoA. (2E)-5-Methylhexa-2,4-dienoyl-CoA + H2O <=> 3-Hydroxy-5-methylhex-4-enoyl-CoA (R08093, EC 4.2.1.17). Catalysed by enoyl-CoA hydratase: JEQ17_15230; 3-hydroxyacyl-CoA dehydrogenase / enoyl-CoA hydratase / 3-hydroxybutyryl-CoA epimerase: JEQ17_08880.
  3-Hydroxy-5-methylhex-4-enoyl-CoA <=> 5-Methyl-3-oxo-4-hexenoyl-CoA. 3-Hydroxy-5-methylhex-4-enoyl-CoA + NAD+ <=> 5-Methyl-3-oxo-4-hexenoyl-CoA + NADH + H+ (R08094, EC 1.1.1.35). Catalysed by 3-hydroxyacyl-CoA dehydrogenase / enoyl-CoA hydratase / 3-hydroxybutyryl-CoA epimerase: JEQ17_08880.
  5-Methyl-3-oxo-4-hexenoyl-CoA <=> 3-Methylcrotonyl-CoA. 5-Methyl-3-oxo-4-hexenoyl-CoA + CoA <=> 3-Methylcrotonyl-CoA + Acetyl-CoA (R08095, EC 2.3.1.16). Catalysed by acetyl-CoA acyltransferase: JEQ17_12645, JEQ17_32500, JEQ17_39230.
  4-Hydroxyphenylglyoxylate <=> 4-Hydroxybenzaldehyde. 4-Hydroxyphenylglyoxylate <=> 4-Hydroxybenzaldehyde + CO2 (R02672, EC 4.1.1.7). Catalysed by benzoylformate decarboxylase: JEQ17_08875, JEQ17_12085.
  2-Chloromaleylacetate <=> 2-Maleylacetate. 2-Chloromaleylacetate + NADH <=> 2-Maleylacetate + NAD+ + Cl- (R05355, EC 1.3.1.32). Catalysed by maleylacetate reductase: JEQ17_02160, JEQ17_08025.
  O-Phospho-L-serine <=> 3-Phosphonooxypyruvate. O-Phospho-L-serine + 2-Oxoglutarate <=> 3-Phosphonooxypyruvate + L-Glutamate (R04173, EC 2.6.1.52). Catalysed by phosphoserine aminotransferase: serC (JEQ17_20820).
  2,3,4,5-Tetrahydrodipicolinate <=> (2S,4S)-4-Hydroxy-2,3,4,5-tetrahydrodipicolinate. 2,3,4,5-Tetrahydrodipicolinate + NAD+ + H2O <=> (2S,4S)-4-Hydroxy-2,3,4,5-tetrahydrodipicolinate + NADH + H+ (R04198, EC 1.17.1.8). Catalysed by 4-hydroxy-tetrahydrodipicolinate reductase: JEQ17_13795.
  2,3,4,5-Tetrahydrodipicolinate <=> (2S,4S)-4-Hydroxy-2,3,4,5-tetrahydrodipicolinate. 2,3,4,5-Tetrahydrodipicolinate + NADP+ + H2O <=> (2S,4S)-4-Hydroxy-2,3,4,5-tetrahydrodipicolinate + NADPH + H+ (R04199, EC 1.17.1.8). Catalysed by 4-hydroxy-tetrahydrodipicolinate reductase: JEQ17_13795.
  3-Chloro-cis,cis-muconate <=> Protoanemonin. 3-Chloro-cis,cis-muconate <=> Protoanemonin + Hydrochloric acid + CO2 (R05390, EC 5.5.1.1). Catalysed by muconate cycloisomerase: JEQ17_46895.
  Protoanemonin <=> cis-Acetylacrylate. Protoanemonin + H2O <=> cis-Acetylacrylate (R05510, EC 3.1.1.45). Catalysed by carboxymethylenebutenolidase: JEQ17_02110, JEQ17_11000, JEQ17_44655.
  2-Pyrone-4,6-dicarboxylate <=> (1E)-4-Oxobut-1-ene-1,2,4-tricarboxylate. 2-Pyrone-4,6-dicarboxylate + H2O <=> (1E)-4-Oxobut-1-ene-1,2,4-tricarboxylate (R04277, EC 3.1.1.57). Catalysed by 2-pyrone-4,6-dicarboxylate lactonase: JEQ17_24545.
  2-Bromomaleylacetate <=> 2-Maleylacetate. 2-Bromomaleylacetate + NADH + H+ <=> 2-Maleylacetate + NAD+ + Bromide (R07781, EC 1.3.1.32). Catalysed by maleylacetate reductase: JEQ17_02160, JEQ17_08025.
  2,3,4,5-Tetrahydrodipicolinate <=> N-Succinyl-2-L-amino-6-oxoheptanedioate. Succinyl-CoA + 2,3,4,5-Tetrahydrodipicolinate + H2O <=> CoA + N-Succinyl-2-L-amino-6-oxoheptanedioate (R04365, EC 2.3.1.117). Catalysed by 2,3,4,5-tetrahydropyridine-2,6-dicarboxylate N-succinyltransferase: dapD (JEQ17_35255).
  N-Succinyl-LL-2,6-diaminoheptanedioate <=> N-Succinyl-2-L-amino-6-oxoheptanedioate. N-Succinyl-LL-2,6-diaminoheptanedioate + 2-Oxoglutarate <=> N-Succinyl-2-L-amino-6-oxoheptanedioate + L-Glutamate (R04475, EC 2.6.1.17). Catalysed by acetylornithine/N-succinyldiaminopimelate aminotransferase: JEQ17_37750; N-succinyldiaminopimelate aminotransferase: JEQ17_25110.
  4-Carboxy-4-hydroxy-2-oxoadipate <=> (1E,3E)-4-Hydroxybuta-1,3-diene-1,2,4-tricarboxylate. 4-Carboxy-4-hydroxy-2-oxoadipate <=> (1E)-4-Oxobut-1-ene-1,2,4-tricarboxylate + H2O (R04478, EC 4.2.1.83). Catalysed by 4-oxalmesaconate hydratase: JEQ17_24550.
  (1E,3E)-4-Hydroxybuta-1,3-diene-1,2,4-tricarboxylate <=> (1E)-4-Oxobut-1-ene-1,2,4-tricarboxylate. (1E)-4-Oxobut-1-ene-1,2,4-tricarboxylate <=> (1E,3E)-4-Hydroxybuta-1,3-diene-1,2,4-tricarboxylate (R07839, EC 5.3.2.8). Catalysed by 4-oxalomesaconate tautomerase: JEQ17_07825.
  cis-4-Carboxymethylenebut-2-en-4-olide <=> 2-Maleylacetate. cis-4-Carboxymethylenebut-2-en-4-olide + H2O <=> 2-Maleylacetate (R03893, EC 3.1.1.45). Catalysed by carboxymethylenebutenolidase: JEQ17_02110, JEQ17_11000, JEQ17_44655.
  Parathion <=> Paraoxon. Parathion + [Reduced NADPH---hemoprotein reductase] + Oxygen <=> Paraoxon + [Oxidized NADPH---hemoprotein reductase] + Sulfur + H2O (R05259, EC 1.14.14.1). Catalysed by cytochrome P450 / NADPH-cytochrome P450 reductase: JEQ17_06945.
  Chloroacetaldehyde <=> Chloroacetic acid. Chloroacetaldehyde + NAD+ + H2O <=> Chloroacetic acid + NADH + H+ (R05286, EC 1.2.1.3). Catalysed by aldehyde dehydrogenase (NAD+): JEQ17_04005, JEQ17_18085, JEQ17_25940, JEQ17_32400, JEQ17_36645, JEQ17_44625.
  Chloroacetic acid <=> Glycolate. Chloroacetic acid + H2O <=> Glycolate + Hydrochloric acid (R05287, EC 3.8.1.2, 3.8.1.3). Catalysed by 2-haloacid dehalogenase: JEQ17_05505, JEQ17_46845; haloacetate dehalogenase: JEQ17_24265.
  4-Methylmuconolactone <=> 3-Methyl-cis,cis-hexadienedioate (R05300, EC 5.5.1.1). Catalysed by muconate cycloisomerase: JEQ17_46895.
  trans-3-Chloro-2-propene-1-ol <=> trans-3-Chloroallyl aldehyde. trans-3-Chloro-2-propene-1-ol + NAD+ <=> trans-3-Chloroallyl aldehyde + NADH + H+ (R05233, EC 1.1.1.1). Catalysed by S-(hydroxymethyl)glutathione dehydrogenase / alcohol dehydrogenase: JEQ17_32535, JEQ17_36650; alcohol dehydrogenase, propanol-preferring: JEQ17_05465, JEQ17_30020.
  trans-3-Chloroallyl aldehyde <=> trans-3-Chloroacrylic acid. trans-3-Chloroallyl aldehyde + H2O <=> trans-3-Chloroacrylic acid + 2 H+ (R05237, EC 1.2.1.3). Catalysed by aldehyde dehydrogenase (NAD+): JEQ17_04005, JEQ17_18085, JEQ17_25940, JEQ17_32400, JEQ17_36645, JEQ17_44625.
  cis-3-Chloro-2-propene-1-ol <=> cis-3-Chloroallyl aldehyde. cis-3-Chloro-2-propene-1-ol + NAD+ <=> cis-3-Chloroallyl aldehyde + NADH + H+ (R05234, EC 1.1.1.1). Catalysed by S-(hydroxymethyl)glutathione dehydrogenase / alcohol dehydrogenase: JEQ17_32535, JEQ17_36650; alcohol dehydrogenase, propanol-preferring: JEQ17_05465, JEQ17_30020.
  cis-3-Chloroallyl aldehyde <=> cis-3-Chloroacrylic acid. cis-3-Chloroallyl aldehyde + H2O <=> cis-3-Chloroacrylic acid + 2 H+ (R05238, EC 1.2.1.3). Catalysed by aldehyde dehydrogenase (NAD+): JEQ17_04005, JEQ17_18085, JEQ17_25940, JEQ17_32400, JEQ17_36645, JEQ17_44625.
  2,4-Dichlorophenol <=> 3,5-Dichlorocatechol. 2,4-Dichlorophenol + Oxygen + NADPH + H+ <=> 3,5-Dichlorocatechol + NADP+ + H2O (R03997, EC 1.14.13.20). Catalysed by 2,4-dichlorophenol 6-monooxygenase: JEQ17_02155, JEQ17_08035.
  Benzoylacetyl-CoA <=> Benzoyl-CoA. Benzoylacetyl-CoA + CoA <=> Benzoyl-CoA + Acetyl-CoA (R05506, EC 2.3.1.16). Catalysed by acetyl-CoA acyltransferase: JEQ17_12645, JEQ17_32500, JEQ17_39230.
  3-(2,3-Dihydroxyphenyl)propanoate <=> 2-Hydroxy-6-oxonona-2,4-diene-1,9-dioate. 3-(2,3-Dihydroxyphenyl)propanoate + Oxygen <=> 2-Hydroxy-6-oxonona-2,4-diene-1,9-dioate (R04376, EC 1.13.11.16). Catalysed by 2,3-dihydroxyphenylpropionate 1,2-dioxygenase: JEQ17_44865.
  3-(3-Hydroxyphenyl)propanoic acid <=> 3-(2,3-Dihydroxyphenyl)propanoate. 3-(3-Hydroxyphenyl)propanoic acid + Oxygen + NADH + H+ <=> 3-(2,3-Dihydroxyphenyl)propanoate + H2O + NAD+ (R06786, EC 1.14.13.127). Catalysed by 3-(3-hydroxy-phenyl)propionate hydroxylase: JEQ17_11255, JEQ17_13610, JEQ17_45635.
  Phenylpropanoate <=> cis-3-(Carboxy-ethyl)-3,5-cyclo-hexadiene-1,2-diol. Phenylpropanoate + Oxygen + NADH + H+ <=> cis-3-(Carboxy-ethyl)-3,5-cyclo-hexadiene-1,2-diol + NAD+ (R06782, EC 1.14.12.19). Catalysed by 3-phenylpropionate/trans-cinnamate dioxygenase ferredoxin reductase component: JEQ17_31615, JEQ17_33930, JEQ17_41605; 3-phenylpropionate/trans-cinnamate dioxygenase ferredoxin component: JEQ17_35195, JEQ17_38820, JEQ17_46340.
  4-Chlorophenol <=> 4-Chlorocatechol. 4-Chlorophenol + Oxygen + NADPH + H+ <=> 4-Chlorocatechol + NADP+ + H2O (R05441, EC 1.14.13.20). Catalysed by 2,4-dichlorophenol 6-monooxygenase: JEQ17_02155, JEQ17_08035.
  cis-2-Chloro-4-carboxymethylenebut-2-en-1,4-olide <=> 2-Chloromaleylacetate. cis-2-Chloro-4-carboxymethylenebut-2-en-1,4-olide + H2O <=> 2-Chloromaleylacetate (R05511, EC 3.1.1.45). Catalysed by carboxymethylenebutenolidase: JEQ17_02110, JEQ17_11000, JEQ17_44655.
  trans-4-Carboxymethylenebut-2-en-4-olide <=> 2-Maleylacetate. trans-4-Carboxymethylenebut-2-en-4-olide + H2O <=> 2-Maleylacetate (R06838, EC 3.1.1.45). Catalysed by carboxymethylenebutenolidase: JEQ17_02110, JEQ17_11000, JEQ17_44655.
  Urea-1-carboxylate <=> CO2. Urea-1-carboxylate + H2O <=> 2 CO2 + 2 Ammonia (R00005, EC 3.5.1.54). Catalysed by allophanate hydrolase: atzF (JEQ17_37355).
  D-Mannonate <=> 2-Dehydro-3-deoxy-D-gluconate. D-Mannonate <=> 2-Dehydro-3-deoxy-D-gluconate + H2O (R05606, EC 4.2.1.8). Catalysed by mannonate dehydratase: JEQ17_41800.
  (4S,7R)-4-Isopropenyl-7-methyl-2-oxo-oxepanone <=> (3S)-6-Hydroxy-3-isopropenyl-heptanoate. (4S,7R)-4-Isopropenyl-7-methyl-2-oxo-oxepanone + H2O <=> (3S)-6-Hydroxy-3-isopropenyl-heptanoate (R06392, EC 3.1.1.83). Catalysed by epsilon-lactone hydrolase: JEQ17_00970.
  2,5-Dichloro-carboxymethylenebut-2-en-4-olide <=> 2,5-Dichloro-4-oxohex-2-enedioate. 2,5-Dichloro-carboxymethylenebut-2-en-4-olide + H2O <=> 2,5-Dichloro-4-oxohex-2-enedioate (R06835, EC 3.1.1.45). Catalysed by carboxymethylenebutenolidase: JEQ17_02110, JEQ17_11000, JEQ17_44655.
  2,5-Dichloro-4-oxohex-2-enedioate <=> 2-Chloro-3-oxoadipate. 2,5-Dichloro-4-oxohex-2-enedioate + 2 NADH + 2 H+ <=> 2-Chloro-3-oxoadipate + Hydrochloric acid + 2 NAD+ (R06848, EC 1.3.1.32). Catalysed by maleylacetate reductase: JEQ17_02160, JEQ17_08025.
  1-Hydroxymethylnaphthalene <=> 1-Naphthaldehyde. 1-Hydroxymethylnaphthalene + NAD+ <=> 1-Naphthaldehyde + NADH + H+ (R06917, EC 1.1.1.1). Catalysed by S-(hydroxymethyl)glutathione dehydrogenase / alcohol dehydrogenase: JEQ17_32535, JEQ17_36650; alcohol dehydrogenase, propanol-preferring: JEQ17_05465, JEQ17_30020.
  (2-Naphthyl)methanol <=> 2-Naphthaldehyde. (2-Naphthyl)methanol + NAD+ <=> 2-Naphthaldehyde + NADH + H+ (R06927, EC 1.1.1.1). Catalysed by S-(hydroxymethyl)glutathione dehydrogenase / alcohol dehydrogenase: JEQ17_32535, JEQ17_36650; alcohol dehydrogenase, propanol-preferring: JEQ17_05465, JEQ17_30020.
  2-Phenylacetamide <=> Phenylacetic acid. 2-Phenylacetamide + H2O <=> Phenylacetic acid + Ammonia (R02540, EC 3.5.1.4). Catalysed by amidase: JEQ17_04190, JEQ17_07295, JEQ17_07670.
  alpha-Oxo-benzeneacetic acid <=> Benzaldehyde. alpha-Oxo-benzeneacetic acid <=> Benzaldehyde + CO2 (R01764, EC 4.1.1.7). Catalysed by benzoylformate decarboxylase: JEQ17_08875, JEQ17_12085.
  Benzamide <=> Benzoate. Benzamide + H2O <=> Benzoate + Ammonia (R05590, EC 3.5.1.4). Catalysed by amidase: JEQ17_04190, JEQ17_07295, JEQ17_07670.
  Trinitrotoluene <=> 4-Hydroxylamino-2,6-dinitrotoluene. Trinitrotoluene + 2 NADPH + 2 H+ <=> 4-Hydroxylamino-2,6-dinitrotoluene + 2 NADP+ + H2O (R08014, EC 1.-.-.-). Catalysed by N-ethylmaleimide reductase: JEQ17_04355, JEQ17_35605.
  Trinitrotoluene <=> 4-Hydroxylamino-2,6-dinitrotoluene. Trinitrotoluene + 2 NADH + 2 H+ <=> 4-Hydroxylamino-2,6-dinitrotoluene + 2 NAD+ + H2O (R08017, EC 1.-.-.-). Catalysed by N-ethylmaleimide reductase: JEQ17_04355, JEQ17_35605.
  Trinitrotoluene <=> 2-Hydroxylamino-4,6-dinitrotoluene. Trinitrotoluene + 2 NADH + 2 H+ <=> 2-Hydroxylamino-4,6-dinitrotoluene + 2 NAD+ + H2O (R08042, EC 1.-.-.-). Catalysed by N-ethylmaleimide reductase: JEQ17_04355, JEQ17_35605.
  5-Fluoromuconolactone <=> 2-Maleylacetate. 5-Fluoromuconolactone + H2O <=> 2-Maleylacetate + Hydrofluoric acid (R08120, EC 3.1.1.45). Catalysed by carboxymethylenebutenolidase: JEQ17_02110, JEQ17_11000, JEQ17_44655.
  3-Fluoro-cis,cis-muconate <=> 4-Fluoromuconolactone (R08116, EC 5.5.1.1). Catalysed by muconate cycloisomerase: JEQ17_46895.
  4-Fluoromuconolactone <=> 2-Maleylacetate. 4-Fluoromuconolactone + H2O <=> 2-Maleylacetate + Hydrofluoric acid (R08121, EC 3.1.1.45). Catalysed by carboxymethylenebutenolidase: JEQ17_02110, JEQ17_11000, JEQ17_44655.
  L-Fucose <=> L-Fucono-1,5-lactone. L-Fucose + NAD+ <=> L-Fucono-1,5-lactone + NADH + H+ (R08926, EC 1.1.1.122). Catalysed by D-threo-aldose 1-dehydrogenase: JEQ17_07590, JEQ17_26690, JEQ17_43765.
  L-Fucono-1,5-lactone <=> L-Fuconate. L-Fucono-1,5-lactone + H2O <=> L-Fuconate (R10689, EC 3.1.1.120). Catalysed by L-fucono-1,5-lactonase: JEQ17_07580.
  L-Fuconate <=> 2-Dehydro-3-deoxy-L-fuconate. L-Fuconate <=> 2-Dehydro-3-deoxy-L-fuconate + H2O (R03688, EC 4.2.1.68). Catalysed by L-fuconate dehydratase: JEQ17_07600.
  2,3,5-Trichlorodienelactone <=> 2,3,5-Trichloromaleylacetate. 2,3,5-Trichlorodienelactone + H2O <=> 2,3,5-Trichloromaleylacetate (R09136, EC 3.1.1.45). Catalysed by carboxymethylenebutenolidase: JEQ17_02110, JEQ17_11000, JEQ17_44655.
  2,3,5-Trichloromaleylacetate <=> 2,4-Dichloro-3-oxoadipate. 2,3,5-Trichloromaleylacetate + 2 NADH + 2 H+ <=> 2,4-Dichloro-3-oxoadipate + 2 NAD+ + Hydrochloric acid (R09137, EC 1.3.1.32). Catalysed by maleylacetate reductase: JEQ17_02160, JEQ17_08025.
  2,3,5-Trichloromaleylacetate <=> 2,4-Dichloro-3-oxoadipate. 2,3,5-Trichloromaleylacetate + 2 NADPH + 2 H+ <=> 2,4-Dichloro-3-oxoadipate + 2 NADP+ + Hydrochloric acid (R09138, EC 1.3.1.32). Catalysed by maleylacetate reductase: JEQ17_02160, JEQ17_08025.
  3-Chloro-2-methyldienelactone <=> 3-Chloro-2-methylmaleylacetate. 3-Chloro-2-methyldienelactone + H2O <=> 3-Chloro-2-methylmaleylacetate (R09220, EC 3.1.1.45). Catalysed by carboxymethylenebutenolidase: JEQ17_02110, JEQ17_11000, JEQ17_44655.
  2-Chloro-5-methyl-cis-dienelactone <=> 2-Chloro-5-methylmaleylacetate. 2-Chloro-5-methyl-cis-dienelactone + H2O <=> 2-Chloro-5-methylmaleylacetate (R09222, EC 3.1.1.45). Catalysed by carboxymethylenebutenolidase: JEQ17_02110, JEQ17_11000, JEQ17_44655.
  2-Chloro-5-methylmaleylacetate <=> 5-Methylmaleylacetate. 2-Chloro-5-methylmaleylacetate + NADH + H+ <=> 5-Methylmaleylacetate + NAD+ + Hydrochloric acid (R09223, EC 1.3.1.32). Catalysed by maleylacetate reductase: JEQ17_02160, JEQ17_08025.
  5-Methylmaleylacetate <=> 2-Methyl-3-oxoadipate. 5-Methylmaleylacetate + NADH + H+ <=> 2-Methyl-3-oxoadipate + NAD+ (R09224, EC 1.3.1.32). Catalysed by maleylacetate reductase: JEQ17_02160, JEQ17_08025.
  1D-chiro-Inositol <=> 1-Keto-D-chiro-inositol. 1D-chiro-Inositol + NAD+ <=> 1-Keto-D-chiro-inositol + NADH + H+ (R09951, EC 1.1.1.369). Catalysed by myo-inositol 2-dehydrogenase / D-chiro-inositol 1-dehydrogenase: JEQ17_07375, JEQ17_09650, JEQ17_10900, JEQ17_39270, JEQ17_44020.
  Methanesulfonic acid <=> Sulfite. Methanesulfonic acid + Reduced FMN + Oxygen <=> FMN + Sulfite + H2O + Formaldehyde (R10206, EC 1.14.14.34, 1.14.14.5). Catalysed by FMN reductase: ssuE (JEQ17_01435), JEQ17_26535, ssuE (JEQ17_44560); alkanesulfonate monooxygenase: JEQ17_41540, JEQ17_43200, JEQ17_44570, JEQ17_46790.
  3,24-Dioxocholest-4-en-26-oyl-CoA <=> 3-Oxochol-4-en-24-oyl-CoA. 3,24-Dioxocholest-4-en-26-oyl-CoA + CoA <=> 3-Oxochol-4-en-24-oyl-CoA + Propanoyl-CoA (R13467, EC 2.3.1.16). Catalysed by acetyl-CoA acyltransferase: JEQ17_12645, JEQ17_32500, JEQ17_39230.
  3,22-Dioxochol-4-en-24-oyl-CoA <=> 3-Oxopregnene-20-carboxyl-CoA. 3,22-Dioxochol-4-en-24-oyl-CoA + CoA <=> 3-Oxopregnene-20-carboxyl-CoA + Acetyl-CoA (R13471, EC 2.3.1.16). Catalysed by acetyl-CoA acyltransferase: JEQ17_12645, JEQ17_32500, JEQ17_39230.
  3-Oxo-4,17-pregnadiene-20-carboxyl-CoA <=> 17-Hydroxy-3-oxo-4-pregnene-20-carboxyl-CoA. 3-Oxo-4,17-pregnadiene-20-carboxyl-CoA + H2O <=> 17-Hydroxy-3-oxo-4-pregnene-20-carboxyl-CoA (R13473, EC 4.2.1.-). Catalysed by 3-oxo-4,17-pregnadiene-20-carboxyl-CoA hydratase alpha subunit: JEQ17_22875.
  17-Hydroxy-3-oxo-4-pregnene-20-carboxyl-CoA <=> Androstenedione. 17-Hydroxy-3-oxo-4-pregnene-20-carboxyl-CoA <=> Androstenedione + Propanoyl-CoA (R13474, EC 4.1.3.-). Catalysed by 17-hydroxy-3-oxo-4-pregnene-20-carboxyl-CoA lyase: JEQ17_22860.
  3-[(3aS,4S,5R,7aS)-5-Hydroxy-7a-methyl-1-oxooctahydro-1H-inden-4-yl]-3-oxopropanoyl-CoA <=> (3aS,4S,5R,7aS)-5-Hydroxy-7a-methyl-1-oxooctahydro-1H-indene-4-carboxyl-CoA + Acetyl-CoA. 3-[(3aS,4S,5R,7aS)-5-Hydroxy-7a-methyl-1-oxooctahydro-1H-inden-4-yl]-3-oxopropanoyl-CoA + CoA <=> (3aS,4S,5R,7aS)-5-Hydroxy-7a-methyl-1-oxooctahydro-1H-indene-4-carboxyl-CoA + Acetyl-CoA (R13479, EC 2.3.1.16). Catalysed by acetyl-CoA acyltransferase: JEQ17_12645, JEQ17_32500, JEQ17_39230.
  9-Carboxy-6-methyl-3,7-dioxononanoyl-CoA <=> 7-Carboxy-4-methyl-5-oxoheptanoyl-CoA. 9-Carboxy-6-methyl-3,7-dioxononanoyl-CoA + CoA <=> 7-Carboxy-4-methyl-5-oxoheptanoyl-CoA + Acetyl-CoA (R13483, EC 2.3.1.16). Catalysed by acetyl-CoA acyltransferase: JEQ17_12645, JEQ17_32500, JEQ17_39230.
  Guanidine <=> Carboxyguanidine. ATP + Guanidine + HCO3- <=> ADP + Orthophosphate + Carboxyguanidine (R13626, EC 6.3.4.26). Catalysed by urea/guanidine carboxylase: uca (JEQ17_37360).

## Other genes on the map
  sfnG (JEQ17_44555): dimethyl sulfone monooxygenase SfnG [K17228; EC 1.14.14.35]

The pathway described above: Microbial metabolism in diverse environments - Streptomyces liliifuscus
KEGG pathway slf01120

## Modules complete in this genome
  Ectoine biosynthesis, aspartate => ectoine (M00033)
  Pentose phosphate pathway (Pentose phosphate cycle) (M00004)
  Pentose phosphate pathway, oxidative phase, glucose-6P => ribulose-5P (M00006)
  Pentose phosphate pathway, non-oxidative phase, fructose-6P => ribose-5P (M00007)
  Assimilatory sulfate reduction, sulfate => H2S (M00176)
  Trans-cinnamate degradation, trans-cinnamate => acetyl-CoA (M00545)
  Phosphate acetyltransferase-acetate kinase pathway, acetyl-CoA => acetate (M00579)
  CAM (Crassulacean acid metabolism), dark (M00168)
